Thiamine metabolism in Moraxella bovoculi 237
Subsystem of AGORA2 Moraxella bovoculi 237, a genome-scale metabolic model of Moraxella bovoculi 237, version 2.01. It holds 7 reactions and 6 genes.
Reactions are grouped by the subsystem they have in other AGORA2 strains.

reaction | equation | compartment | EC | gene rule | PMID
4-amino-5-hydroxymethyl-2-methylpyrimidine synthetase | 5-amino-1-(5-phospho-D-ribosyl)imidazole + Water → 4-Amino-5-hydroxymethyl-2-methylpyrimidine + glycolaldehyde + 0.5 O2 + hydrogenphosphate | cytoplasm | - | MBO_RS03415 | -
hydroxymethylpyrimidine kinase (ATP) | 4-Amino-5-hydroxymethyl-2-methylpyrimidine + ATP → 4-Amino-2-methyl-5-phosphomethylpyrimidine + ADP + proton | cytoplasm | 2.7.1.49 | MBO_RS08140 | -
phosphomethylpyrimidine kinase | 4-Amino-2-methyl-5-phosphomethylpyrimidine + ATP → 2-Methyl-4-amino-5-hydroxymethylpyrimidine diphosphate + ADP | cytoplasm | 2.7.4.7 | MBO_RS08140 | -
thiamine-phosphate diphosphorylase | 2-Methyl-4-amino-5-hydroxymethylpyrimidine diphosphate + 4-Methyl-5-(2-phosphoethyl)-thiazole + proton → Diphosphate + Thiamin monophosphate | cytoplasm | 2.5.1.3 | MBO_RS01530 | -
thiamine-phosphate kinase | ATP + Thiamin monophosphate → ADP + Thiamine diphosphate | cytoplasm | 2.7.4.16 | MBO_RS00300 | -
4-amino-2-methyl-5-phosphomethylpyrimidine synthetase | 5-amino-1-(5-phospho-D-ribosyl)imidazole + Water + Nicotinamide adenine dinucleotide → 4-Amino-2-methyl-5-phosphomethylpyrimidine + 2 Formate + 3 proton + Nicotinamide adenine dinucleotide - reduced | cytoplasm | - | - | -
thiazole phosphate synthesis | ATP + L-cysteine + 1-deoxy-D-xylulose 5-phosphate + L-tyrosine → 4-Hydroxy-benzyl alcohol + 4-Methyl-5-(2-phosphoethyl)-thiazole + L-alanine + AMP + Carbon dioxide + Water + proton + Diphosphate | cytoplasm | - | MBO_RS01315 and unknown genes and MBO_RS06695 | -